Arginine biosynthesis - Mannheimia haemolytica USDA-ARS-USMARC-185
KEGG pathway mht00220
Organism: Mannheimia haemolytica USDA-ARS-USMARC-185 (Prokaryotes > Bacteria > other Gammaproteobacteria > Mannheimia)
Genes are placed on KEGG's reference pathway by orthology. The organism may not use every step.
Only part of this genome's gene assignments is listed here.
Class: Metabolism > Amino acid metabolism

[Ornithine biosynthesis, glutamate => ornithine (module M00028, complete in this genome)]
Step 1: L-Glutamate => N-Acetyl-L-glutamate. Acetyl-CoA + L-Glutamate <=> CoA + N-Acetyl-L-glutamate (R00259, EC 2.3.1.1). Catalysed by amino-acid N-acetyltransferase: D648_12860.
Step 2: N-Acetyl-L-glutamate => N-Acetyl-L-glutamate 5-phosphate. ATP + N-Acetyl-L-glutamate <=> ADP + N-Acetyl-L-glutamate 5-phosphate (R02649, EC 2.7.2.8). Catalysed by acetylglutamate kinase: argB (D648_17930).
Step 3: N-Acetyl-L-glutamate 5-phosphate => N-Acetyl-L-glutamate 5-semialdehyde. N-Acetyl-L-glutamate 5-semialdehyde + Orthophosphate + NADP+ <=> N-Acetyl-L-glutamate 5-phosphate + NADPH + H+ (R03443, EC 1.2.1.38). Catalysed by N-acetyl-gamma-glutamyl-phosphate reductase: argC (D648_17940).
Step 4: N-Acetyl-L-glutamate 5-semialdehyde => N-Acetylornithine. N-Acetylornithine + 2-Oxoglutarate <=> N-Acetyl-L-glutamate 5-semialdehyde + L-Glutamate (R02283, EC 2.6.1.11). Catalysed by acetylornithine/N-succinyldiaminopimelate aminotransferase: D648_17920.
Step 5: N-Acetylornithine => L-Ornithine. N-Acetylornithine + H2O <=> Acetate + L-Ornithine (R00669, EC 3.5.1.16). Catalysed by acetylornithine deacetylase: D648_20830.

[Arginine biosynthesis, ornithine => arginine (module M00844, complete in this genome)]
Step 1: Carbamoyl phosphate + L-Ornithine => L-Citrulline. Carbamoyl phosphate + L-Ornithine <=> Orthophosphate + L-Citrulline (R01398, EC 2.1.3.3). Catalysed by ornithine carbamoyltransferase: D648_22460.
Step 2: L-Citrulline + L-Aspartate => N-(L-Arginino)succinate. ATP + L-Citrulline + L-Aspartate <=> AMP + Diphosphate + N-(L-Arginino)succinate (R01954, EC 6.3.4.5). Catalysed by argininosuccinate synthase: D648_10720.
Step 3: N-(L-Arginino)succinate => L-Arginine + Fumarate. N-(L-Arginino)succinate <=> Fumarate + L-Arginine (R01086, EC 4.3.2.1). Catalysed by argininosuccinate lyase: D648_20460.

[Ornithine-ammonia cycle (module M00978, partly present)]
Step 1: Ammonia => L-Glutamine. ATP + L-Glutamate + Ammonia <=> ADP + Orthophosphate + L-Glutamine (R00253, EC 6.3.1.2). Catalysed by glutamine synthetase: glnA (D648_23640).
Step 2: L-Glutamine => Carbamoyl phosphate. 2 ATP + L-Glutamine + HCO3- + H2O <=> 2 ADP + Orthophosphate + L-Glutamate + Carbamoyl phosphate (R00575, EC 6.3.5.5). Catalysed by carbamoyl-phosphate synthase large subunit: carB (D648_410); carbamoyl-phosphate synthase small subunit: D648_420.
Step 3: Carbamoyl phosphate => L-Citrulline. Reaction R01398 (D648_22460), as in step 1 of module M00844.
Step 4: L-Citrulline => N-(L-Arginino)succinate. Reaction R01954 (D648_10720), as in step 2 of module M00844.
Step 5: N-(L-Arginino)succinate => L-Arginine. Reaction R01086 (D648_20460), as in step 3 of module M00844.
Step 6: L-Arginine => CO2 + Ammonia. Reaction R13308.

[Further reactions]
N-Acetyl-L-citrulline => L-Citrulline. N-Acetyl-L-citrulline + H2O <=> Acetate + L-Citrulline (R09107, EC 3.5.1.16). Catalysed by acetylornithine deacetylase: D648_20830.
L-Glutamate <=> Ammonia. L-Glutamate + NADP+ + H2O <=> 2-Oxoglutarate + Ammonia + NADPH + H+ (R00248, EC 1.4.1.4). Catalysed by glutamate dehydrogenase (NADP+): D648_12320.
L-Glutamine => Ammonia. L-Glutamine + H2O <=> L-Glutamate + Ammonia (R00256, EC 6.3.5.5). Catalysed by carbamoyl-phosphate synthase large subunit: carB; carbamoyl-phosphate synthase small subunit: D648_420.
2-Oxoglutarate => L-Glutamate. L-Alanine + 2-Oxoglutarate <=> Pyruvate + L-Glutamate (R00258, EC 2.6.1.2). Catalysed by alanine-synthesizing transaminase: D648_18200.
2-Oxoglutarate => L-Glutamate. L-Aspartate + 2-Oxoglutarate <=> Oxaloacetate + L-Glutamate (R00355, EC 2.6.1.1). Catalysed by aspartate aminotransferase: D648_13330.

[Modules complete in this genome]
Ornithine biosynthesis, glutamate => ornithine (M00028)
Arginine biosynthesis, ornithine => arginine (M00844)
